One subsystem of SRR9206313.asm1 (Gibbons-Lab/2021_microbiome_course_data), a genome-scale metabolic model of an organism or community that the file does not name: 125 reactions and 62 genes.
The model file names no subsystems; reactions are grouped by the subsystem or pathway that their identifiers have in BiGG, VMH, KEGG or MetaCyc, so a group may be only a fragment of its pathway.

- 2',3'-Cyclic UMP + H2O => 3 UMP + H+ in the periplasm. 2',3'-cyclic-nucleotide phosphodiesterase (UMP) (periplasm) (EC 3.1.4.16), encoded by k141_111_13.
- 3 UMP + H2O => Phosphate + Uridine in the periplasm. 3'-nucleotidase (UMP) (periplasm) (EC 3.1.3.6), encoded by k141_111_13.
- 2',3'-Cyclic CMP + H2O => 3 CMP + H+ in the periplasm. 2',3'-cyclic-nucleotide phosphodiesterase (CMP) (periplasm) (EC 3.1.4.16), encoded by k141_111_13.
- 3 CMP + H2O => Cytidine + Phosphate in the periplasm. 3'-nucleotidase (CMP) (periplasm) (EC 3.1.3.6), encoded by k141_111_13.
- 2',3'-Cyclic AMP + H2O => 3 AMP + H+ in the periplasm. 2',3'-cyclic-nucleotide phosphodiesterase (AMP) (periplasm) (EC 3.1.4.16), encoded by k141_111_13.
- 3 AMP + H2O => Adenosine + Phosphate in the periplasm. 3'-nucleotidase (AMP) (periplasm) (EC 3.1.3.6), encoded by k141_111_13.
- 2',3'-Cyclic GMP + H2O => Guanosine 3 phosphate + H+ in the periplasm. 2',3'-cyclic-nucleotide phosphodiesterase (GMP) (periplasm) (EC 3.1.4.16), encoded by k141_111_13.
- Guanosine 3 phosphate + H2O => Guanosine + Phosphate in the periplasm. 3'-nucleotidase (GMP) (periplasm) (EC 3.1.3.6), encoded by k141_111_13.
- AMP + ATP <=> 2 ADP in the cytosol. Adenylate kinase (EC 2.7.4.3), encoded by k141_83_64.
- AMP + GTP <=> ADP + GDP in the cytosol. Adentylate kinase (GTP) (EC 2.7.4.10, 2.7.4.4), encoded by k141_83_64.
- ATP => CAMP + Diphosphate in the cytosol. Adenylate cyclase (EC 4.6.1.1), no gene assigned.
- CAMP + H2O => AMP + H+ in the cytosol. 3',5'-cyclic-nucleotide phosphodiesterase (EC 3.1.4.17, 3.1.4.53), encoded by k141_126_131.
- AMP + H2O => Adenine + Alpha-D-Ribose 5-phosphate in the cytosol. AMP nucleosidase (EC 3.2.2.4), encoded by k141_96_344.
- Adenine + 5-Phospho-alpha-D-ribose 1-diphosphate => AMP + Diphosphate in the cytosol. Adenine phosphoribosyltransferase (EC 2.4.2.7, 2.4.2.8), encoded by k141_106_10 or k141_130_21 or k141_28_72 or k141_83_65.
- Adenosine + Phosphate <=> Adenine + Alpha-D-Ribose 1-phosphate in the cytosol. Purine-nucleoside phosphorylase (Adenosine) (EC 2.4.2.1), encoded by k141_107_170 or k141_88_10.
- Deoxyadenosine + Phosphate <=> 2-Deoxy-D-ribose 1-phosphate + Adenine in the cytosol. Purine-nucleoside phosphorylase (Deoxyadenosine) (EC 2.4.2.1), encoded by k141_107_170 or k141_88_10.
- Deoxyuridine + Phosphate <=> 2-Deoxy-D-ribose 1-phosphate + Uracil in the cytosol. Deoxyuridine phosphorylase (EC 2.4.2.1, 2.4.2.2, 2.4.2.3, 2.4.2.4), encoded by k141_107_170 or k141_88_10.
- Deoxyguanosine + Phosphate <=> 2-Deoxy-D-ribose 1-phosphate + Guanine in the cytosol. Purine-nucleoside phosphorylase (Deoxyguanosine) (EC 2.4.2.1, 2.4.2.4), encoded by k141_107_170 or k141_88_10.
- Deoxyinosine + Phosphate <=> 2-Deoxy-D-ribose 1-phosphate + Hypoxanthine in the cytosol. Purine-nucleoside phosphorylase (Deoxyinosine) (EC 2.4.2.1, 2.4.2.4), encoded by k141_107_170 or k141_88_10.
- Phosphate + Thymidine <=> 2-Deoxy-D-ribose 1-phosphate + Thymine in the cytosol. Thymidine phosphorylase (EC 2.4.2.2, 2.4.2.4), encoded by k141_88_10.
- Hypoxanthine + 5-Phospho-alpha-D-ribose 1-diphosphate => IMP + Diphosphate in the cytosol. Hypoxanthine phosphoribosyltransferase (Hypoxanthine) (EC 2.4.2.8), encoded by k141_83_65.
- H2O + IMP => Inosine + Phosphate in the cytosol. 5'-nucleotidase (IMP) (EC 3.1.3.5, 3.1.3.99), encoded by k141_97_25.
- Inosine + Phosphate <=> Hypoxanthine + Alpha-D-Ribose 1-phosphate in the cytosol. Purine-nucleoside phosphorylase (Inosine) (EC 2.4.2.1, 2.4.2.15), encoded by k141_107_170 or k141_88_10.
- Guanosine + Phosphate <=> Guanine + Alpha-D-Ribose 1-phosphate in the cytosol. Purine-nucleoside phosphorylase (Guanosine) (EC 2.4.2.1, 2.4.2.15), encoded by k141_107_170 or k141_88_10.
- Guanine + H2O + H+ => Ammonium + Xanthine in the cytosol. Guanine deaminase (EC 3.5.4.3), encoded by k141_32_38.
- Phosphate + Xanthosine <=> Alpha-D-Ribose 1-phosphate + Xanthine in the cytosol. Purine-nucleoside phosphorylase (Xanthosine) (EC 2.4.2.-, 2.4.2.1), encoded by k141_88_10.
- 5-Phospho-alpha-D-ribose 1-diphosphate + Xanthine => Diphosphate + Xanthosine 5'-phosphate in the cytosol. Xanthine phosphoribosyltransferase (EC 2.4.2.22, 2.4.2.8), encoded by k141_106_10 or k141_83_65.
- H2O + Xanthosine 5'-phosphate => Phosphate + Xanthosine in the cytosol. 5'-nucleotidase (XMP) (EC 3.1.3.5), encoded by k141_111_13 or k141_72_38 or k141_97_25.
- Guanine + 5-Phospho-alpha-D-ribose 1-diphosphate => GMP + Diphosphate in the cytosol. Guanine phosphoribosyltransferase (EC 2.4.2.22, 2.4.2.7, 2.4.2.8), encoded by k141_130_21 or k141_28_72 or k141_83_65.
- ATP + GMP <=> ADP + GDP in the cytosol. Guanylate kinase (GMP:ATP) (EC 2.7.4.8), encoded by k141_52_126.
- GMP + H2O => Guanosine + Phosphate in the cytosol. 5'-nucleotidase (GMP) (EC 3.1.3.5), encoded by k141_111_13 or k141_72_38 or k141_97_25.
- 5,6-dihydrouracil + NAD+ <=> H+ + NADH + Uracil in the cytosol. Dihydrouracil dehydrogenase (NAD) (EC 1.3.1.1), encoded by k141_83_140.
- 5-Phospho-alpha-D-ribose 1-diphosphate + Uracil => Diphosphate + UMP in the cytosol. Uracil phosphoribosyltransferase (EC 2.4.2.9), encoded by k141_104_32.
- H2O + UMP => Phosphate + Uridine in the cytosol. 5'-nucleotidase (UMP) (EC 3.1.3.5), encoded by k141_72_38 or k141_97_25.
- ATP + Uridine => ADP + H+ + UMP in the cytosol. Uridine kinase  ATPUridine (EC 2.7.1.213, 2.7.1.48), encoded by k141_112_12 or k141_99_80.
- ATP + UMP <=> ADP + UDP in the cytosol. UMP kinase (EC 2.7.4.14, 2.7.4.22, 2.7.4.4), encoded by k141_110_84 or k141_135_33 or k141_83_142 or (k141_110_84 and k141_135_33).
- GTP + Uridine => GDP + H+ + UMP in the cytosol. Uridine kinase (GTP:Uridine) (EC 2.7.1.48), encoded by k141_112_12 or k141_99_80.
- 2 ATP + H+ => P1,P4-Bis(5'-adenosyl) tetraphosphate + Diphosphate in the cytosol. Ap4A synthetase (EC 2.7.7), encoded by k141_135_93 or k141_60_47.
- P1,P4-Bis(5'-adenosyl) tetraphosphate + H2O => 2 ADP + 2 H+ in the cytosol. Ap4A hydrolase (EC 3.6.1.41), no gene assigned.
- ATP + H2O + H+ => ITP + Ammonium in the cytosol. ATP amine hydrolysis (spontaneous) (EC 3.5.4.17, 3.5.4.18), spontaneous (no gene).
- AMP + ITP <=> ADP + IDP in the cytosol. Adentylate kinase (ITP), encoded by k141_83_64.
- H2O + ITP => H+ + IDP + Phosphate in the cytosol. Nucleoside-triphosphatase (ITP) (EC 3.6.1.5), encoded by k141_110_92.
- H2O + ITP => H+ + IMP + Diphosphate in the cytosol. Nucleoside triphosphate pyrophosphorylase (itp) (EC 3.6.1.-, 3.6.1.8, 3.6.1.9), encoded by k141_83_101 or k141_91_39.
- Cytosine + H2O + H+ => Ammonium + Uracil in the cytosol. Cytosine deaminase (EC 3.5.4.1), encoded by k141_110_76.
- ATP + CMP <=> ADP + CDP in the cytosol. Cytidylate kinase (CMP) (EC 2.7.4.14, 2.7.4.25), encoded by k141_135_33 or k141_83_142.
- ATP + CDP <=> ADP + CTP in the cytosol. Nucleoside-diphosphate kinase (ATP:CDP) (EC 2.7.4.6), encoded by k141_46_91 or k141_83_64.
- CTP + H2O => CDP + H+ + Phosphate in the cytosol. Nucleoside-triphosphatase (CTP) (EC 3.6.1.15, 3.6.1.5), encoded by k141_110_92.
- CDP + H+ + Phosphoenolpyruvate => CTP + Pyruvate in the cytosol. Pyruvate kinase(4) (EC 2.7.1.40), encoded by k141_104_83.
- CTP + H2O => CMP + H+ + Diphosphate in the cytosol. Nucleoside triphosphate pyrophosphorylase (ctp) (EC 3.6.1.65, 3.6.1.8, 3.6.1.9), encoded by k141_46_138 or k141_83_101.
- CTP + Reduced thioredoxin => DCTP + H2O + Oxidized thioredoxin in the cytosol. Ribonucleoside triphosphate reductase  CTP (EC 1.17.4.2), encoded by k141_110_71 or k141_52_39.
- DCTP + H2O + H+ => DUTP + Ammonium in the cytosol. DCTP deaminase (EC 3.5.4.13), encoded by k141_126_77.
- DUTP + H2O => DUMP + H+ + Diphosphate in the cytosol. DUTP diphosphatase (EC 3.6.1.-, 3.6.1.23, 3.6.1.9), encoded by k141_55_10 or k141_83_101 or k141_96_130.
- DUMP + H2O => Deoxyuridine + Phosphate in the cytosol. 5'-nucleotidase (dUMP) (EC 3.1.3.5, 3.1.3.89), encoded by k141_72_38.
- ATP + Deoxyuridine => ADP + DUMP + H+ in the cytosol. Deoxyuridine kinase (ATP:Deoxyuridine) (EC 2.7.1.145, 2.7.1.21), encoded by k141_35_85.
- DUMP + 5,10-Methylenetetrahydrofolate => 7,8-Dihydrofolate + DTMP in the cytosol. Thymidylate synthase (EC 2.1.1.45), encoded by k141_135_20.
- ATP + DTMP <=> ADP + DTDP in the cytosol. DTMP kinase (EC 2.7.4.12, 2.7.4.13, 2.7.4.9), no gene assigned.
- ATP + DTDP <=> ADP + DTTP in the cytosol. Nucleoside-diphosphate kinase (ATP:dTDP) (EC 2.7.4.6), encoded by k141_46_91 or k141_83_64.
- DTTP + H2O => DTMP + H+ + Diphosphate in the cytosol. Nucleoside triphosphate pyrophosphorylase (dttp) (EC 3.6.1.19, 3.6.1.9), encoded by k141_108_16 or k141_83_101.
- DTMP + H2O => Phosphate + Thymidine in the cytosol. 5'-nucleotidase (dTMP) (EC 3.1.3.35, 3.1.3.5, 3.1.3.89), encoded by k141_72_38 or k141_97_25.
- ATP + Thymidine => ADP + DTMP + H+ in the cytosol. Thymidine kinase (ATP:thymidine) (EC 2.7.1.145, 2.7.1.21), encoded by k141_35_85.
- ATP + DUMP <=> ADP + DUDP in the cytosol. Uridylate kinase (dUMP) (EC 2.7.4.13, 2.7.4.4, 2.7.4.9), encoded by k141_110_84 or k141_135_33.
- ATP + DUDP <=> ADP + DUTP in the cytosol. Nucleoside-diphosphate kinase (ATP:dUDP) (EC 2.7.4.6), encoded by k141_46_91 or k141_83_64.
- ATP + DCDP <=> ADP + DCTP in the cytosol. Nucleoside-diphosphate kinase (ATP:dCDP) (EC 2.7.4.6), encoded by k141_46_91 or k141_83_64.
- DCTP + H2O => DCMP + H+ + Diphosphate in the cytosol. Nucleoside triphosphate pyrophosphorylase (dctp) (EC 3.6.1.12, 3.6.1.65, 3.6.1.9), encoded by k141_46_138 or k141_83_101.
- ATP + DCMP <=> ADP + DCDP in the cytosol. Cytidylate kinase (dCMP) (EC 2.7.4.13, 2.7.4.14, 2.7.4.25), encoded by k141_135_33.
- DCMP + H2O => Deoxycytidine + Phosphate in the cytosol. 5'-nucleotidase (dCMP) (EC 3.1.3.5, 3.1.3.89), encoded by k141_72_38 or k141_97_25.
- Deoxycytidine + H2O + H+ => Deoxyuridine + Ammonium in the cytosol. Deoxycytidine deaminase (EC 3.5.4.5), encoded by k141_126_77.
- CTP + Flavodoxin (reduced) - obsolete => DCTP + Flavodoxin (oxidized) - obsolete + H2O in the cytosol. Ribonucleoside-triphosphate reductase (CTP) (flavodoxin), encoded by (k141_23_31 and k141_52_39) or (k141_32_31 and k141_52_39) or (k141_23_31 and k141_52_39 and k141_52_40) or (k141_32_31 and k141_52_39 and k141_52_40).
- CDP + Reduced thioredoxin => DCDP + H2O + Oxidized thioredoxin in the cytosol. Ribonucleoside-diphosphate reductase (CDP) (EC 1.17.4.1), encoded by k141_110_71 or k141_122_8 or k141_6_7 or k141_99_45.
- 2 GTP => Cyclic diguanosine monophosphate + 2 Diphosphate in the cytosol. Diguanylate cyclase, encoded by k141_103_23 or k141_119_125 or k141_22_2 or k141_23_38 or k141_51_6.
- GTP + 2 H2O => GMP + 2 H+ + 2 Phosphate in the cytosol. GTP diphosphohydrolase (EC 3.6.1.5), encoded by k141_97_30.
- GTP + H2O + H+ => Ammonium + XTP in the cytosol. GTP amine hydrolysis (spontaneous), spontaneous (no gene).
- H2O + XTP => H+ + Diphosphate + Xanthosine 5'-phosphate in the cytosol. Nucleoside triphosphate pyrophosphorylase (xtp) (EC 3.6.1.-, 3.6.1.66), encoded by k141_83_101 or k141_91_39.
- GTP => 3',5'-Cyclic GMP + Diphosphate in the cytosol. Guanylate cyclase (EC 4.6.1.1, 4.6.1.2), encoded by k141_104_9 or k141_23_38.
- 3',5'-Cyclic GMP + H2O => GMP + H+ in the cytosol. 3',5'-cyclic-nucleotide phosphodiesterase (EC 3.1.4.17, 3.1.4.35), encoded by k141_126_131.
- 5-Phosphoguanylyl(3->5)guanosine + H2O => 2 GMP + H+ in the cytosol. Linear diguanylate phosphodiesterase, no gene assigned.
- ATP + GDP <=> ADP + GTP in the cytosol. Nucleoside-diphosphate kinase (ATP:GDP) (EC 2.7.4.6), encoded by k141_46_91 or k141_83_64.
- ATP + UDP <=> ADP + UTP in the cytosol. Nucleoside-diphosphate kinase (ATP:UDP) (EC 2.7.4.6), encoded by k141_46_91 or k141_83_64.
- H2O + UTP => H+ + Diphosphate + UMP in the cytosol. Nucleoside triphosphate pyrophosphorylase (utp) (EC 3.6.1.8, 3.6.1.9), encoded by k141_108_16 or k141_83_101.
- Reduced thioredoxin + UTP => DUTP + H2O + Oxidized thioredoxin in the cytosol. Ribonucleoside triphosphate reductase  UTP (EC 1.17.4.2), encoded by k141_110_71 or k141_52_39.
- Flavodoxin (reduced) - obsolete + UTP => DUTP + Flavodoxin (oxidized) - obsolete + H2O in the cytosol. Ribonucleoside-triphosphate reductase (UTP) (flavodoxin), encoded by (k141_23_31 and k141_52_39) or (k141_32_31 and k141_52_39) or (k141_23_31 and k141_52_39 and k141_52_40) or (k141_32_31 and k141_52_39 and k141_52_40).
- ATP + H+ + Nicotinate D-ribonucleotide <=> Deamino-NAD+ + Diphosphate in the cytosol. Nicotinate-nucleotide adenylyltransferase (EC 2.7.7.1, 2.7.7.18), encoded by k141_52_128.
- H2O + Xanthosine 5'-phosphate => Phosphate + Xanthosine in the periplasm. 5'-nucleotidase (XMP) (EC 3.1.3.5), encoded by k141_111_13.
- H2O + IMP => Inosine + Phosphate in the periplasm. 5'-nucleotidase (IMP) (EC 3.1.3.5, 3.1.3.99), encoded by k141_111_13.
- DIMP C10H12N4O7P + H2O => Deoxyinosine + Phosphate in the periplasm. 5'-nucleotidase (dIMP) (periplasm), encoded by k141_111_13.
- DUMP + H2O => Deoxyuridine + Phosphate in the periplasm. 5'-nucleotidase (dUMP) (EC 3.1.3.5, 3.1.3.89), encoded by k141_111_13.
- H2O + UMP => Phosphate + Uridine in the periplasm. 5'-nucleotidase (UMP) (EC 3.1.3.5), encoded by k141_111_13.
- DCMP + H2O => Deoxycytidine + Phosphate in the periplasm. 5'-nucleotidase (dCMP) (EC 3.1.3.5, 3.1.3.89), encoded by k141_111_13.
- CMP + H2O => Cytidine + Phosphate in the cytosol. 5'-nucleotidase (CMP) (EC 3.1.3.5, 3.1.3.91), encoded by k141_72_38 or k141_97_25.
- Cytidine + H2O + H+ => Ammonium + Uridine in the cytosol. Cytidine deaminase (EC 3.5.4.5), encoded by k141_117_28.
- ATP + Cytidine => ADP + CMP + H+ in the cytosol. ATP:cytidine 5'-phosphotransferase (EC 2.7.1.213, 2.7.1.48), encoded by k141_112_12 or k141_99_80.
- Cytidine + GTP => CMP + GDP + H+ in the cytosol. Cytidine kinase (GTP) (EC 2.7.1.213, 2.7.1.48), encoded by k141_112_12 or k141_99_80.
- DTMP + H2O => Phosphate + Thymidine in the periplasm. 5'-nucleotidase (dTMP) (EC 3.1.3.35, 3.1.3.5, 3.1.3.89), encoded by k141_111_13.
- DAMP + H2O => Deoxyadenosine + Phosphate in the periplasm. 5'-nucleotidase (dAMP) (EC 3.1.3.5, 3.1.3.89), encoded by k141_111_13.
- AMP + H2O => Adenosine + Phosphate in the cytosol. 5'-nucleotidase (AMP) (EC 3.1.3.5), encoded by k141_111_13 or k141_72_38 or k141_97_25.
- Adenosine + H2O + H+ => Inosine + Ammonium in the cytosol. Adenosine deaminase (EC 3.5.4.4), encoded by k141_110_76.
- Adenosine + ATP => ADP + AMP + H+ in the cytosol. Adenosine kinase (EC 2.7.1.20, 2.7.1.74), encoded by k141_104_40 or k141_83_64.
- DGMP + H2O => Deoxyguanosine + Phosphate in the periplasm. 5'-nucleotidase (dGMP) (EC 3.1.3.5, 3.1.3.89), encoded by k141_111_13.
- GTP + H2O => GDP + H+ + Phosphate in the cytosol. Nucleoside-triphosphatase (GTP) (EC 3.6.1.15, 3.6.1.5, 3.6.5.1, 3.6.5.2, 3.6.5.3, 3.6.5.4, 3.6.5.5, 3.6.5.6), encoded by k141_110_100 or k141_110_92 or k141_11_10 or k141_50_38 or k141_97_7 or (k141_110_11 and k141_50_26 and k141_50_38 and k141_91_39).
- GTP + H2O => GMP + H+ + Diphosphate in the cytosol. Nucleoside triphosphate pyrophosphorylase (gtp) (EC 3.6.1.-, 3.6.1.8, 3.6.1.9), encoded by k141_104_56 or k141_83_101.
- ATP + H2O => AMP + H+ + Diphosphate in the cytosol. Nucleoside triphosphate pyrophosphorylase (atp) (EC 3.6.1.8, 3.6.1.9), encoded by k141_83_101.
- GTP + H2O => Guanosine + Inorganic triphosphate in the cytosol. Nucleoside triphosphate tripolyhydrolase, encoded by k141_55_11.
- H+ + Phosphoenolpyruvate + UDP => Pyruvate + UTP in the cytosol. Pyruvate kinase(2) (EC 2.7.1.40), encoded by k141_104_83.
- GDP + H+ + Phosphoenolpyruvate => GTP + Pyruvate in the cytosol. Pyruvate kinase(3) (EC 2.7.1.40), encoded by k141_104_83.
- ADP + Reduced thioredoxin => DADP + H2O + Oxidized thioredoxin in the cytosol. Ribonucleoside-diphosphate reductase (ADP) (EC 1.17.4.1), encoded by k141_110_71 or k141_122_8 or k141_6_7 or k141_99_45.
- ATP + DAMP <=> ADP + DADP in the cytosol. Deoxyadenylate kinase (EC 2.7.4.11, 2.7.4.13, 2.7.4.3), encoded by k141_83_64.
- ATP + DADP <=> ADP + DATP in the cytosol. Nucleoside-diphosphate kinase (ATP:dADP) (EC 2.7.4.6), encoded by k141_46_91 or k141_83_64.
- DATP + H2O + H+ => DITP(4-) + Ammonium in the cytosol. DATP amine hydrolysis (spontaneous), spontaneous (no gene).
- DITP(4-) + H2O => DIDP; 2'-deoxyinosine-5'-diphosphate(3-) + H+ + Phosphate in the cytosol. Nucleoside-triphosphatase (dITP), encoded by k141_91_39.
- DITP(4-) + H2O => DIMP C10H12N4O7P + H+ + Diphosphate in the cytosol. Nucleoside triphosphate pyrophosphorylase (ditp) (EC 3.6.1.-, 3.6.1.66), encoded by k141_83_101 or k141_91_39.
- DIMP C10H12N4O7P + H2O => Deoxyinosine + Phosphate in the cytosol. 5'-nucleotidase (dIMP), no gene assigned.
- DATP + H2O => DAMP + H+ + Diphosphate in the cytosol. Nucleoside triphosphate pyrophosphorylase (datp) (EC 3.6.1.19, 3.6.1.9), encoded by k141_83_101.
- DAMP + H2O => Deoxyadenosine + Phosphate in the cytosol. 5'-nucleotidase (dAMP) (EC 3.1.3.5, 3.1.3.89), encoded by k141_111_13 or k141_72_38 or k141_97_25.
- Deoxyadenosine + H2O + H+ => Deoxyinosine + Ammonium in the cytosol. Deoxyadenosine deaminase (EC 3.5.4.4), encoded by k141_110_76.
- GDP + Reduced thioredoxin => DGDP + H2O + Oxidized thioredoxin in the cytosol. Ribonucleoside-diphosphate reductase (GDP) (EC 1.17.4.1), encoded by k141_110_71 or k141_122_8 or k141_6_7 or k141_99_45.
- ATP + DGMP <=> ADP + DGDP in the cytosol. Deoxyguanylate kinase (dGMP:ATP) (EC 2.7.4.12, 2.7.4.13, 2.7.4.8), encoded by k141_52_126.
- ATP + DGDP <=> ADP + DGTP in the cytosol. Nucleoside-diphosphate kinase (ATP:dGDP) (EC 2.7.4.6), encoded by k141_46_91 or k141_83_64.
- DGTP + H2O => DGMP + H+ + Diphosphate in the cytosol. Nucleoside triphosphate pyrophosphorylase (dgtp) (EC 3.6.1.-, 3.6.1.19, 3.6.1.9), encoded by k141_104_56 or k141_83_101.
- DGMP + H2O => Deoxyguanosine + Phosphate in the cytosol. 5'-nucleotidase (dGMP) (EC 3.1.3.5, 3.1.3.89), encoded by k141_111_13 or k141_72_38 or k141_97_25.
- DGTP + H2O => Deoxyguanosine + Inorganic triphosphate in the cytosol. Nucleoside triphosphate tripolyhydrolase (EC 3.1.5.1), encoded by k141_55_11.
- Reduced thioredoxin + UDP => DUDP + H2O + Oxidized thioredoxin in the cytosol. Ribonucleoside-diphosphate reductase (UDP) (EC 1.17.4.1), encoded by k141_110_71 or k141_122_8 or k141_6_7 or k141_99_45.
- ATP + Reduced thioredoxin => DATP + H2O + Oxidized thioredoxin in the cytosol. Ribonucleoside triphosphate reductase  ATP (EC 1.17.4.2), encoded by k141_110_71 or k141_52_39.
- ATP + Flavodoxin (reduced) - obsolete => DATP + Flavodoxin (oxidized) - obsolete + H2O in the cytosol. Ribonucleoside-triphosphate reductase (ATP) (flavodoxin), encoded by (k141_23_31 and k141_52_39) or (k141_32_31 and k141_52_39) or (k141_23_31 and k141_52_39 and k141_52_40) or (k141_32_31 and k141_52_39 and k141_52_40).
- GTP + Reduced thioredoxin => DGTP + H2O + Oxidized thioredoxin in the cytosol. Ribonucleoside triphosphate reductase  GTP (EC 1.17.4.2), encoded by k141_110_71 or k141_52_39.
- Flavodoxin (reduced) - obsolete + GTP => DGTP + Flavodoxin (oxidized) - obsolete + H2O in the cytosol. Ribonucleoside-triphosphate reductase (GTP) (flavodoxin), encoded by (k141_23_31 and k141_52_39) or (k141_32_31 and k141_52_39) or (k141_23_31 and k141_52_39 and k141_52_40) or (k141_32_31 and k141_52_39 and k141_52_40).

Subsystem: Nucleotide Salvage Pathway